One subsystem of Path2Models BMID000000141019, a genome-scale metabolic model of Segniliparus rotundus (strain ATCC BAA-972 / CDC 1076 / CIP 108378 / DSM 44985 / JCM 13578): 5 reactions and 3 genes.
The model assigns no subsystems; reactions are grouped by the KEGG pathway of their KEGG reaction, so a group may be only a fragment of its pathway. Arrows are two-way because the pipeline did not curate directions.

1. trans-3-Chloro-2-propene-1-ol:NAD+ oxidoreductase, EC 1.1.1.1
   H(+) + NADH(2-) + trans-3-Chloroallyl aldehyde ⇌ 3-chloroprop-2-en-1-ol + NAD(+)  (intracellular)
   Genes: Srot_0472
   KEGG R05233

2. cis-3-chloro-2-propene-1-ol:NAD+ oxidoreductase, EC 1.1.1.1
   H(+) + NADH(2-) + cis-3-Chloroallyl aldehyde ⇌ cis-3-chloroprop-2-en-1-ol + NAD(+)  (intracellular)
   Genes: Srot_0472
   KEGG R05234

3. Chloroacetaldehyde:NAD+ oxidoreductase, EC 1.2.1.-, 1.2.1.3
   2 H(+) + NADH(2-) + chloroacetate ⇌ chloroacetaldehyde + H2O + NAD(+)  (intracellular)
   Genes: Srot_1892 or Srot_2059
   KEGG R05286

4. R05237, EC 1.2.1.3
   H2O + trans-3-Chloroallyl aldehyde ⇌ 2 H(+) + 3-chloroacrylate  (intracellular)
   Genes: Srot_1892 or Srot_2059
   KEGG R05237

5. R05238, EC 1.2.1.3
   H2O + cis-3-Chloroallyl aldehyde ⇌ 2 H(+) + cis-3-Chloroacrylic acid  (intracellular)
   Genes: Srot_1892 or Srot_2059
   KEGG R05238

Genes: Srot_0472, Srot_1892, Srot_2059

Subsystem: Chloroalkane and chloroalkene degradation